One subsystem of 23973 (SBRG/Pseudomonas_putida_GEMs), a genome-scale metabolic model of an organism or community that the file does not name: 4 reactions and 4 genes.
The model file names no subsystems; reactions are grouped by the subsystem or pathway that their identifiers have in BiGG, VMH, KEGG or MetaCyc, so a group may be only a fragment of its pathway.

1. 2 aminoethylphosphonate pyruvate transaminase, EC 2.6.1.37
   2-Aminoethylphosphonate + Pyruvate <=> L-Alanine + Phosphonoacetaldehyde  (cytosol)
   Genes: phnW [PP_2209] or 12633_01748

2. Phosphonoaldehyde dehydrogenase NADH
   NADH + O2 + Phosphonoacetaldehyde <=> H2O + NAD+ + Phosphonoacetate  (cytosol)

3. phosphonoacetate hydrolase, EC 3.11.1.2
   H2O + Phosphonoacetate => Acetate + Phosphate  (cytosol)
   Genes: PP_0686

4. Phosphonoacetaldehyde hydrolase
   H2O + Phosphonoacetaldehyde => Acetaldehyde + Phosphate  (cytosol)
   Genes: PP_2208

Genes: phnW, 12633_01748, PP_2208, PP_0686

Subsystem: Phosphonate and phosphinate metabolism